Glycolysis / Gluconeogenesis in Eubacterium siraeum V10Sc8a
Subsystem of Path2Models BMID000000142489, a genome-scale metabolic model of Eubacterium siraeum V10Sc8a. It holds 34 reactions and 29 genes.
The model assigns no subsystems; reactions are grouped by the KEGG pathway of their KEGG reaction, so a group may be only a fragment of its pathway. Arrows are two-way because the pipeline did not curate directions.

1. D-fructose-1,6-bisphosphate D-glyceraldehyde-3-phosphate-lyase (glycerone-phosphate-forming), EC 4.1.2.13
   D-fructofuranose 1,6-bisphosphate(4-) ⇌ D-glyceraldehyde 3-phosphate + glycerone phosphate  (intracellular)
   Genes: ES1_19480

2. D-glyceraldehyde-3-phosphate:NAD+ oxidoreductase (phosphorylating), EC 1.2.1.12, 1.2.1.13, 1.2.1.59
   H(+) + NADH(2-) + 3-phosphonato-D-glyceroyl phosphate(4-) ⇌ D-glyceraldehyde 3-phosphate + NAD(+) + phosphate  (intracellular)
   Genes: ES1_19200

3. D-glyceraldehyde-3-phosphate aldose-ketose-isomerase, EC 5.3.1.1
   glycerone phosphate ⇌ D-glyceraldehyde 3-phosphate  (intracellular)
   Genes: ES1_08440

4. D-glyceraldehyde-3-phosphate:NADP+ oxidoreductase (phosphorylating), EC 1.2.1.13, 1.2.1.59
   H(+) + 3-phosphonato-D-glyceroyl phosphate(4-) + NADPH ⇌ NADP(+) + D-glyceraldehyde 3-phosphate + phosphate  (intracellular)
   Genes: ES1_19200

5. Ethanol:NADP+ oxidoreductase, EC 1.1.1.1, 1.1.1.184, 1.1.1.191, 1.1.1.2, 1.1.1.21, 1.1.1.215, 1.1.1.263, 1.1.1.265, 1.1.1.283, 1.1.1.71, 1.1.1.72, 1.1.1.79, 1.1.1.91
   H(+) + NADPH + acetaldehyde ⇌ ethanol + NADP(+)  (intracellular)
   Genes: ES1_06490

6. ethanol:NAD+ oxidoreductase, EC 1.1.1.1, 1.1.1.6, 1.1.1.71, 1.1.1.78
   H(+) + NADH(2-) + acetaldehyde ⇌ ethanol + NAD(+)  (intracellular)
   Genes: ES1_06490

7. ethanol:cytochrome c oxidoreductase, EC 1.1.2.8
   2 H(+) + 2 ferrocytochrome c + acetaldehyde ⇌ 2 ferricytochrome c + ethanol  (intracellular)
   Genes: ES1_06490

8. ethanol:cytochrome c oxidoreductase, EC 1.1.2.7
   2 H(+) + 2 a reduced cytochrome cL + acetaldehyde ⇌ ethanol + 2 Cytochrome cL  (intracellular)
   Genes: ES1_06490

9. enzyme N6-(dihydrolipoyl)lysine:NAD+ oxidoreductase, EC 1.8.1.4
   H(+) + NADH(2-) + Enzyme N6-(lipoyl)lysine ⇌ dihydrolipoylprotein + NAD(+)  (intracellular)
   Genes: ES1_11210 or ES1_11220 or ES1_11230 or ES1_11240

10. ATP:D-fructose-6-phosphate 1-phosphotransferase, EC 2.7.1.11
   H(+) + D-fructofuranose 1,6-bisphosphate(4-) + ADP ⇌ ATP + beta-D-fructofuranose 6-phosphate(2-)  (intracellular)
   Genes: ES1_01030 or ES1_17320 or ES1_26030

11. alpha-D-Glucose 6-phosphate ketol-isomerase, EC 5.3.1.9
   beta-D-fructofuranose 6-phosphate(2-) ⇌ alpha-D-glucose 6-phosphate(2-)  (intracellular)
   Genes: ES1_14350

12. alpha-D-Glucose 1-phosphate 1,6-phosphomutase, EC 5.4.2.10, 5.4.2.2, 5.4.2.5, 5.4.2.6, 5.4.2.8
   alpha-D-glucose 6-phosphate(2-) ⇌ alpha-D-glucose 1-phosphate(2-)  (intracellular)
   Genes: ES1_08860

13. alpha-D-Glucose 6-phosphate ketol-isomerase, EC 5.1.3.15, 5.3.1.9
   alpha-D-glucose 6-phosphate(2-) ⇌ beta-D-glucose 6-phosphate(2-)  (intracellular)
   Genes: ES1_14350

14. D-glucose-6-phosphate aldose-ketose-isomerase, EC 5.3.1.9
   beta-D-fructofuranose 6-phosphate(2-) ⇌ beta-D-glucose 6-phosphate(2-)  (intracellular)
   Genes: ES1_14350

15. ATP:beta-D-glucose 6-phosphotransferase, EC 2.7.1.1, 2.7.1.2
   H(+) + beta-D-glucose 6-phosphate(2-) + ADP ⇌ beta-D-glucose + ATP  (intracellular)
   Genes: ES1_01100 or ES1_17470

16. D-glucose 1-epimerase, EC 5.1.3.3
   beta-D-glucose ⇌ alpha-D-glucose  (intracellular)
   Genes: ES1_18460

17. ATP:alpha-D-glucose 6-phosphotransferase, EC 2.7.1.1, 2.7.1.2
   H(+) + alpha-D-glucose 6-phosphate(2-) + ADP ⇌ ATP + alpha-D-glucose  (intracellular)
   Genes: ES1_01100 or ES1_17470

18. alpha-D-Glucose 6-phosphate phosphohydrolase, EC 3.1.3.9
   H2O + alpha-D-glucose 6-phosphate(2-) ⇌ phosphate + alpha-D-glucose  (intracellular)
   Genes: ES1_01100 or ES1_17470

19. Polyphosphate:D-glucose 6-phosphotransferase, EC 2.7.1.63
   an oligophosphate + alpha-D-glucose ⇌ an oligophosphate + alpha-D-glucose 6-phosphate(2-)  (intracellular)
   Genes: ES1_01100 or ES1_17470

20. Polyphosphate:D-glucose 6-phosphotransferase, EC 2.7.1.63
   beta-D-glucose + an oligophosphate ⇌ an oligophosphate + beta-D-glucose 6-phosphate(2-)  (intracellular)
   Genes: ES1_01100 or ES1_17470

21. ADP:D-glucose 6-phosphotransferase, EC 2.7.1.147
   H(+) + AMP + beta-D-glucose 6-phosphate(2-) ⇌ beta-D-glucose + ADP  (intracellular)
   Genes: ES1_01100 or ES1_17470

22. ADP:D-glucose 6-phosphotransferase, EC 2.7.1.147
   H(+) + AMP + alpha-D-glucose 6-phosphate(2-) ⇌ ADP + alpha-D-glucose  (intracellular)
   Genes: ES1_01100 or ES1_17470

23. D-Fructose-1,6-bisphosphate 1-phosphohydrolase, EC 3.1.3.11
   H2O + D-fructofuranose 1,6-bisphosphate(4-) ⇌ beta-D-fructofuranose 6-phosphate(2-) + phosphate  (intracellular)
   Genes: ES1_01030 or ES1_17320 or ES1_26030

24. ADP:D-fructose-6-phosphate 1-phosphotransferase, EC 2.7.1.146
   H(+) + AMP + D-fructofuranose 1,6-bisphosphate(4-) ⇌ ADP + beta-D-fructofuranose 6-phosphate(2-)  (intracellular)
   Genes: ES1_01030 or ES1_17320 or ES1_26030

25. ATP:3-phospho-D-glycerate 1-phosphotransferase, EC 2.7.2.3
   3-phosphonato-D-glyceroyl phosphate(4-) + ADP ⇌ 3-phospho-D-glycerate + ATP  (intracellular)
   Genes: ES1_08450

26. 2-Phospho-D-glycerate 2,3-phosphomutase, EC 5.4.2.1, 5.4.2.4
   3-phospho-D-glycerate ⇌ 2-phospho-D-glycerate  (intracellular)
   Genes: ES1_01930 or ES1_08430 or ES1_14490

27. ATP:pyruvate 2-O-phosphotransferase, EC 2.7.1.40
   pyruvate + ATP ⇌ H(+) + ADP + phosphoenolpyruvate  (intracellular)
   Genes: ES1_26380

28. GTP:oxaloacetate carboxy-lyase (adding GTP;phosphoenolpyruvate-forming), EC 4.1.1.32
   H(+) + oxaloacetate + GTP ⇌ CO(2) + GDP(2-) + phosphoenolpyruvate  (intracellular)
   Genes: ES1_23860

29. ITP:oxaloacetate carboxy-lyase (adding ITP; phosphoenolpyruvate-forming), EC 4.1.1.32, 4.1.1.49
   H(+) + CO(2) + phosphoenolpyruvate + IDP ⇌ ITP(3-) + oxaloacetate  (intracellular)
   Genes: ES1_23860

30. ATP:oxaloacetate carboxy-lyase (transphosphorylating;phosphoenolpyruvate-forming), EC 4.1.1.49
   CO(2) + ADP + phosphoenolpyruvate ⇌ ATP + oxaloacetate  (intracellular)
   Genes: ES1_23860

31. pyruvate:thiamin diphosphate acetaldehydetransferase (decarboxylating), EC 1.2.4.1, 2.2.1.6, 4.1.1.1
   H(+) + H(+) + pyruvate + Thiamine diphosphate ⇌ CO(2) + 2-Hydroxyethyl-ThPP  (intracellular)
   Genes: ES1_04220 or ES1_04230 or ES1_09860 or ES1_09870

32. pyruvate:ferredoxin 2-oxidoreductase (CoA-acetylating), EC 1.2.7.-, 1.2.7.1
   H(+) + CO(2) + reduced ferredoxin + acetyl-CoA(4-) ⇌ CoA + oxidized ferredoxin + pyruvate  (intracellular)
   Genes: ES1_02880 or ES1_23840

33. Acetate:CoA ligase (AMP-forming), EC 6.2.1.1
   diphosphate(3-) + AMP + acetyl-CoA(4-) ⇌ CoA + acetate + ATP  (intracellular)
   Genes: ES1_15390

34. Acetate:CoA ligase (ADP-forming), EC 6.2.1.13
   CoA + acetate + ATP ⇌ acetyl-CoA(4-) + ADP + phosphate  (intracellular)
   Genes: ES1_15390